A KEGG organism pathway
Organism: Novosphingobium sp. BL-52-GroH (Prokaryotes > Bacteria > Alphaproteobacteria > Novosphingobium)
Genes are placed on KEGG's reference pathway by orthology. The organism may not use every step.
Only part of this genome's gene assignments is listed here.

## Reaction sequence 1 (genes listed for only part of it)
1. 3-Methyl-2-oxobutanoic acid => 2-Dehydropantoate. 5,10-Methylenetetrahydrofolate + 3-Methyl-2-oxobutanoic acid + H2O <=> Tetrahydrofolate + 2-Dehydropantoate (R01226, EC 2.1.2.11). Catalysed by 3-methyl-2-oxobutanoate hydroxymethyltransferase: panB (ACFFDA_15265).
2. 2-Dehydropantoate <=> (R)-Pantoate. Reaction R02472.
3. New starting compound: Spermine => 3-Aminopropanal. Reaction R09076.
4. 3-Aminopropanal => beta-Alanine. 3-Aminopropanal + NAD+ + H2O <=> beta-Alanine + NADH + H+ (R00904, EC 1.2.1.3). Catalysed by aldehyde dehydrogenase (NAD+): ACFFDA_08310, ACFFDA_13145, ACFFDA_24150.
5. (R)-Pantoate + beta-Alanine => Pantothenate. ATP + (R)-Pantoate + beta-Alanine <=> AMP + Diphosphate + Pantothenate (R02473, EC 6.3.2.1). Catalysed by pantoate--beta-alanine ligase: panC (ACFFDA_21025).

## Further reactions
- Pantetheine 4'-phosphate <=> Dephospho-CoA. ATP + Pantetheine 4'-phosphate <=> Diphosphate + Dephospho-CoA (R03035, EC 2.7.7.3). Catalysed by pantetheine-phosphate adenylyltransferase: coaD (ACFFDA_13415).
- Pantetheine 4'-phosphate <=> Dephospho-CoA. Dephospho-CoA + H2O <=> Pantetheine 4'-phosphate + AMP (R03036, EC 3.6.1.9). Catalysed by nucleoside triphosphate diphosphatase: mazG (ACFFDA_14050).
- CoA + Apo-[acyl-carrier protein] => Acyl-carrier protein + Adenosine 3',5'-bisphosphate. CoA + Apo-[acyl-carrier protein] <=> Adenosine 3',5'-bisphosphate + Acyl-carrier protein (R01625, EC 2.7.8.7, 2.7.8.-). Catalysed by holo-[acyl-carrier protein] synthase: acpS (ACFFDA_24290); 4'-phosphopantetheinyl transferase: ACFFDA_15670.
- Pyruvate => (S)-2-Acetolactate. (S)-2-Acetolactate + CO2 <=> 2 Pyruvate (R00226, EC 2.2.1.6). Catalysed by acetolactate synthase I/II/III large subunit: ilvB (ACFFDA_13380); acetolactate synthase I/III small subunit: ilvN (ACFFDA_13375).
- (S)-2-Acetolactate => (R)-2,3-Dihydroxy-3-methylbutanoate. (R)-2,3-Dihydroxy-3-methylbutanoate + NADP+ <=> (S)-2-Acetolactate + NADPH + H+ (R04439, EC 1.1.1.86). Catalysed by ketol-acid reductoisomerase: ilvC (ACFFDA_13370).
- (R)-2,3-Dihydroxy-3-methylbutanoate => 3-Methyl-2-oxobutanoic acid. (R)-2,3-Dihydroxy-3-methylbutanoate <=> 3-Methyl-2-oxobutanoic acid + H2O (R04441, EC 4.2.1.9). Catalysed by dihydroxy-acid dehydratase: ilvD (ACFFDA_29480).

The pathway described above: Pantothenate and CoA biosynthesis - Novosphingobium sp. BL-52-GroH
KEGG pathway novb00770
Class: Metabolism > Metabolism of cofactors and vitamins

## Modules complete in this genome
- Valine/isoleucine biosynthesis, pyruvate => valine / 2-oxobutanoate => isoleucine (M00019)
- Coenzyme A biosynthesis, pantothenate => CoA (M00120)
